Plant polysaccharide degradation in Bacteroides fragilis 638R
Subsystem of AGORA2 Bacteroides fragilis 638R, a genome-scale metabolic model of Bacteroides fragilis 638R, version 2.01. It holds 7 reactions and 5 genes.

1. arabinotriose arabinosidase, periplasmatic
   Arabinotriose + 2 H2O → 3 L-arabinose  (periplasm)

2. Arabinoxylan degradation, gut microbiota specific, periplasmatic
   Arabinoxylan + 53 H2O → 18 L-arabinose + 3 D-Galactose + 3 D-glucose + 30 aldehydo-D-xylose  (periplasm)

3. a-galactosidase (melibiose), EC 3.2.1.22
   H2O + Melibiose → D-Galactose + D-glucose  (cytosol)
   Genes: 862962.26.peg.1512 or 862962.26.peg.284 or 862962.26.peg.290 or 862962.26.peg.4462 or 862962.26.peg.560

4. a-galactosidase (stachyose), EC 3.2.1.22
   H2O + Stachyose ⇌ D-Galactose + Raffinose  (cytosol)
   Genes: 862962.26.peg.1512 or 862962.26.peg.284 or 862962.26.peg.290 or 862962.26.peg.4462 or 862962.26.peg.560

5. Raffinose galactohydrolase, EC 3.2.1.22
   H2O + Raffinose → D-Galactose + Sucrose  (cytosol)
   Genes: 862962.26.peg.1512 or 862962.26.peg.284 or 862962.26.peg.290 or 862962.26.peg.4462 or 862962.26.peg.560

6. sucrose hydrolyzing enzyme, EC 3.2.1.26
   H2O + Sucrose → D-Fructose + D-glucose  (cytosol)

7. Xylotetraose degradation
   4 H2O + Xylooligosaccharide, xylotetraose → 4 aldehydo-D-xylose  (cytosol)

Genes: 862962.26.peg.1512, 862962.26.peg.284, 862962.26.peg.290, 862962.26.peg.4462, 862962.26.peg.560